Cardiolipin Biosynthesis CL(i-14:0/16:0/18:0/i-22:0) (PW321301)

Organism: Mus musculus
Category: Metabolic
Propagated by homology from PW237439

Description:
Cardiolipin (CL) is an important component of the inner mitochondrial membrane where it constitutes about 20% of the total lipid composition. It is essential for the optimal function of numerous enzymes that are involved in mitochondrial energy metabolism (Wikipedia). Cardiolipin biosynthesis occurs mainly in the mitochondria, but there also exists an alternative synthesis route for CDP-diacylglycerol that takes place in the endoplasmic reticulum. This second route may supplement this pathway. All membrane-localized enzymes are coloured dark green in the image. First, dihydroxyacetone phosphate (or glycerone phosphate) from glycolysis is used by the cytosolic enzyme glycerol-3-phosphate dehydrogenase [NAD(+)] to synthesize sn-glycerol 3-phosphate. Second, the mitochondrial outer membrane enzyme glycerol-3-phosphate acyltransferase esterifies an acyl-group to the sn-1 position of sn-glycerol 3-phosphate to form 1-acyl-sn-glycerol 3-phosphate (lysophosphatidic acid or LPA). Third, the enzyme 1-acyl-sn-glycerol-3-phosphate acyltransferase converts LPA into phosphatidic acid (PA or 1,2-diacyl-sn-glycerol 3-phosphate) by esterifying an acyl-group to the sn-2 position of the glycerol backbone. PA is then transferred to the inner mitochondrial membrane to continue cardiolipin synthesis. Fourth, magnesium-dependent phosphatidate cytidylyltransferase catalyzes the conversion of PA into CDP-diacylglycerol. Fifth, CDP-diacylglycerol--glycerol-3-phosphate 3-phosphatidyltransferase synthesizes phosphatidylglycerophosphate (PGP). Sixth, phosphatidylglycerophosphatase and protein-tyrosine phosphatase dephosphorylates PGP to form phosphatidylglycerol (PG). Last, cardiolipin synthase catalyzes the synthesis of cardiolipin by transferring a phosphatidyl group from a second CDP-diacylglycerol to PG. It requires a divalent metal cation cofactor.

Reactions among these elements:
1. Dihydroxyacetone phosphate + NADH => Glycerol 3-phosphate + NAD; enzyme: Glycerol-3-phosphate dehydrogenase [NAD(+)], cytoplasmic (Gpd1)
2. Isotetradecanoyl-CoA + Glycerol 3-phosphate => Coenzyme A + LysoPA(i-14:0/0:0); enzyme: Glycerol-3-phosphate acyltransferase

Proteins:
Glycerol-3-phosphate dehydrogenase [NAD(+)], cytoplasmic (Gpd1, P13707); Glycerol-3-phosphate dehydrogenase [NAD(+)], cytoplasmic (Gpd1, Q5DTS5); 1-Acyl-sn-glycerol-3-phosphate acyltransferase epsilon (Agpat5, Q9D1E8); 1-acyl-sn-glycerol-3-phosphate acyltransferase epsilon (Agpat5, Q8CGN6); Phosphatidate cytidylyltransferase 2 (Cds2, Q99L43); Phosphatidate cytidylyltransferase 2 (Cds2, Q6NSU1); CDP-diacylglycerol--glycerol-3-phosphate 3-phosphatidyltransferase, mitochondrial (Pgs1, Q8BHF7); CDP-diacylglycerol--glycerol-3-phosphate 3-phosphatidyltransferase, mitochondrial (Pgs1, Q8R4R7); Phosphatidylglycerophosphatase and protein-tyrosine phosphatase 1 (Ptpmt1, Q66GT5); Phosphatidylglycerophosphatase and protein-tyrosine phosphatase 1 (Ptpmt1, Q9D622); Glycerol-3-phosphate acyltransferase; Cardiolipin synthase

Genes in the diagram:
Gpam, Crls1

Metabolites:
Coenzyme A; Cytidine monophosphate; Cytidine triphosphate; Dihydroxyacetone phosphate; Glycerol 3-phosphate; Hydrogen Ion; Isotetradecanoyl-CoA; LysoPA(i-14:0/0:0); NAD; NADH; PG(16:0/16:0); Phosphate; Pyrophosphate; Water